AGORA2 Escherichia coli 95 1288: Purine catabolism
Organism: Escherichia coli 95 1288
17 reactions and 25 genes.

1. 5aizc decarboxylase, EC 4.1.1.21
   5-amino-1-(5-phospho-D-ribosyl)imidazole-4-carboxylate + proton -> 5-amino-1-(5-phospho-D-ribosyl)imidazole + Carbon dioxide  (cytosol)
   Genes: (BE14_RS21460 and BE14_RS21455) or BE14_RS21460 or BE14_RS21455
   MetaNetX MNXR81638

2. 5-Hydroxyisourate amidohydrolase
   5-Hydroxyisourate + Water <-> 5-Hydroxy-2-oxo-4-ureido-2,5-dihydro-1H-imidazole-5-carboxylate + proton  (cytosol)
   Genes: BE14_RS18255 or WP_000126564.1

3. Adenosine Deaminase, EC 3.5.4.4
   Adenosine + Water + proton -> Inosine + Ammonium  (cytosol)
   Genes: WP_000567512.1 or BE14_RS14680
   Rhea 24411; KEGG R01560; MetaNetX MNXR95432

4. Purine-Nucleoside Phosphorylase (Inosine), EC 2.4.2.1, 2.4.2.15
   Inosine + hydrogenphosphate <-> Hypoxanthine + alpha-D-Ribose 1-phosphate  (cytosol)
   Genes: BE14_RS00740 or WP_000224877.1
   Rhea 27649; KEGG R01863; MetaNetX MNXR103347

5. Purine-Nucleoside Phosphorylase (Deoxyinosine), EC 2.4.2.1, 2.4.2.4
   Deoxyinosine + hydrogenphosphate <-> 2-Deoxy-D-ribose 1-phosphate + Hypoxanthine  (cytosol)
   Genes: BE14_RS00740 or WP_000224877.1
   Rhea 27753; KEGG R02748; MetaNetX MNXR103348

6. Purine-Nucleoside Phosphorylase (Deoxyadenosine), EC 2.4.2.1
   2-deoxyadenosine + hydrogenphosphate <-> 2-Deoxy-D-ribose 1-phosphate + Adenine  (cytosol)
   Genes: BE14_RS00740 or WP_000224877.1
   Rhea 27745; KEGG R02557; MetaNetX MNXR103344

7. Purine-Nucleoside Phosphorylase (Deoxyguanosine), EC 2.4.2.1, 2.4.2.4
   Deoxyguanosine + hydrogenphosphate <-> 2-Deoxy-D-ribose 1-phosphate + Guanine  (cytosol)
   Genes: BE14_RS00740 or WP_000224877.1
   Rhea 27741; KEGG R01969; MetaNetX MNXR103346

8. Guanine Deaminase, EC 3.5.4.3
   Guanine + Water + proton -> Ammonium + Xanthine  (cytosol)
   Genes: (WP_010917852.1 or BE14_RS08280) or (WP_000567512.1 or BE14_RS14680)
   Rhea 14668; KEGG R01676; MetaNetX MNXR100464

9. Xanthine phosphoribosyltransferase, reversible, EC 2.4.2.22, 2.4.2.8
   Diphosphate + Xanthosine 5-phosphate <-> 5-Phospho-alpha-D-ribose 1-diphosphate + Xanthine  (cytosol)
   Genes: BE14_RS23620 or BE14_RS22985 or WP_001291990.1
   MetaNetX MNXR70076

10. Xanthine:NAD+ Oxidoreductase, EC 1.17.1.4
   Water + Nicotinamide adenine dinucleotide + Xanthine -> proton + Nicotinamide adenine dinucleotide - reduced + Urate  (cytosol)
   Genes: BE14_RS22750 or (BE14_RS08365 and BE14_RS08360 and BE14_RS08355)
   MetaNetX MNXR5348

11. Purine-Nucleoside Phosphorylase (Guanosine), EC 2.4.2.1, 2.4.2.15
   Guanosine + hydrogenphosphate <-> Guanine + alpha-D-Ribose 1-phosphate  (cytosol)
   Genes: BE14_RS00740 or WP_000224877.1
   Rhea 13236; KEGG R02147; MetaNetX MNXR103345

12. Purine nucleoside:orthophosphate ribosyltransferase
   Nebularine + hydrogenphosphate <-> Purine + alpha-D-Ribose 1-phosphate  (cytosol)
   Genes: WP_000224877.1

13. adenosine hydrolase, EC 3.2.2.8
   Adenosine + Water -> Adenine + D-ribose  (cytosol)
   Genes: BE14_RS24085 or BE14_RS11570
   MetaNetX MNXR68287

14. allantoinase, EC 3.5.2.5
   Allantoin + Water -> allantoate + proton  (cytosol)
   Genes: WP_000263694.1 or BE14_RS0124420 or WP_000006883.1 or BE14_RS30495
   MetaNetX MNXR81659

15. 5-Nucleotidase (IMP), EC 3.1.3.5, 3.1.3.99
   Water + IMP -> Inosine + hydrogenphosphate  (cytosol)
   Genes: BE14_RS21705
   Rhea 27721; KEGG R01126; MetaNetX MNXR102030

16. ureidoglycolate dehydrogenase, EC 1.1.1.154
   Nicotinamide adenine dinucleotide + (-)-Ureidoglycolate -> proton + Nicotinamide adenine dinucleotide - reduced + Oxalureate  (cytosol)
   Genes: BE14_RS21485 or BE14_RS21485
   MetaNetX MNXR5296

17. (S)-urdglyc[c]:nad[c]P+ oxidoreductase, EC 1.1.1.154
   Nicotinamide adenine dinucleotide phosphate + (-)-Ureidoglycolate <-> proton + Nicotinamide adenine dinucleotide phosphate - reduced + Oxalureate  (cytosol)
   Genes: BE14_RS21485 or BE14_RS21485
   MetaNetX MNXR6856

Genes: BE14_RS21460, BE14_RS21455, BE14_RS18255, WP_000126564.1, WP_000567512.1, BE14_RS14680, BE14_RS24085, BE14_RS11570, WP_000263694.1, BE14_RS0124420, WP_000006883.1, BE14_RS30495, WP_010917852.1, BE14_RS08280, BE14_RS21705, WP_000224877.1, BE14_RS00740, BE14_RS21485, BE14_RS23620, BE14_RS22985, WP_001291990.1, BE14_RS22750, BE14_RS08365, BE14_RS08360, BE14_RS08355